NAD metabolism in Sarcina nov ERR1022468
Subsystem of AGORA2 Sarcina nov ERR1022468, a genome-scale metabolic model of Sarcina nov ERR1022468, version 2.01. It holds 16 reactions and 12 genes.

1. L-aspartate oxidase (ASPO1), EC 1.4.3.16
   L-aspartate + H2O + O2 -> Hydrogen peroxide + Ammonium + Oxaloacetate  (cytosol)
   Genes: ERR1022468.contigs.RAST.CDS.3263

2. L-aspartate oxidase (ASPO5), EC 1.4.3.16
   L-aspartate + Fumarate -> H+ + Iminoaspartate + Succinate  (cytosol)

3. quinolinate synthase (QULNS), EC 4.1.99.-
   Dihydroxyacetone phosphate + Iminoaspartate -> 2 H2O + phosphate + quinolinate(2-)  (cytosol)
   Genes: ERR1022468.contigs.RAST.CDS.3264

4. Nicotinate-Nucleotide Diphosphorylase (Carboxylating) (NNDPR), EC 2.4.2.19
   2 H+ + 5-Phospho-alpha-D-ribose 1-diphosphate + quinolinate(2-) -> CO2 + Nicotinate D-ribonucleotide + Diphosphate  (cytosol)
   Genes: ERR1022468.contigs.RAST.CDS.3262

5. Nicotinate-Nucleotide Adenylyltransferase (NNATr), EC 2.7.7.1, 2.7.7.18
   ATP + H+ + Nicotinate D-ribonucleotide -> Deamino-NAD+ + Diphosphate  (cytosol)
   Genes: ERR1022468.contigs.RAST.CDS.3492

6. NAD synthase (nh3) (NADS1), EC 6.3.1.5, 6.3.5.1
   ATP + Deamino-NAD+ + Ammonium -> AMP + H+ + NAD+ + Diphosphate  (cytosol)
   Genes: ERR1022468.contigs.RAST.CDS.380

7. NAD Synthase (Glutamine-Hydrolysing) (NADS2), EC 6.3.5.1
   ATP + Deamino-NAD+ + L-glutamine + H2O -> AMP + L-glutamate + H+ + NAD+ + Diphosphate  (cytosol)
   Genes: ERR1022468.contigs.RAST.CDS.380

8. Nicotinate-nucleotide dimethylbenzimidazole phosphoribosyltransferase (NNDMBRT), EC 2.4.2.21
   5,6-Dimethylbenzimidazole + Nicotinate D-ribonucleotide -> N1-(5-Phospho-alpha-D-ribosyl)-5,6-dimethylbenzimidazole + H+ + Nicotinate  (cytosol)
   Genes: ERR1022468.contigs.RAST.CDS.2908

9. NAPRTase (NAPRT), EC 2.4.2.11
   H+ + Nicotinate + 5-Phospho-alpha-D-ribose 1-diphosphate -> Nicotinate D-ribonucleotide + Diphosphate  (cytosol)
   Genes: ERR1022468.contigs.RAST.CDS.1807

10. Nicotinate D-Ribonucleotide Phosphohydrolase (NT5C), EC 3.1.3.-, 3.1.3.5
   H2O + Nicotinate D-ribonucleotide -> Nicotinate D-ribonucleoside + phosphate  (cytosol)
   Genes: ERR1022468.contigs.RAST.CDS.1888

11. nucleotide phosphatase (NP1_r), EC 2.4.2.1
   H+ + Nicotinate + alpha-D-Ribose 1-phosphate <-> Nicotinate D-ribonucleoside + phosphate  (cytosol)
   Genes: ERR1022468.contigs.RAST.CDS.1141 or ERR1022468.contigs.RAST.CDS.2368

12. L-aspartate oxidase (ASPO6), EC 1.4.3.16
   L-aspartate + O2 -> Hydrogen peroxide + H+ + Iminoaspartate  (cytosol)
   Genes: ERR1022468.contigs.RAST.CDS.3263

13. NAD Kinase (NADK), EC 2.7.1.23
   ATP + NAD+ -> ADP + H+ + NADP+  (cytosol)
   Genes: ERR1022468.contigs.RAST.CDS.2241

14. NAD kinase (dTTP) (NADK2), EC 2.7.1.23
   dTTP + NAD+ -> dTDP + H+ + NADP+  (cytosol)
   Genes: ERR1022468.contigs.RAST.CDS.2241

15. Purine-Nucleoside Phosphorylase (PNP), EC 2.4.2.-, 2.4.2.1
   phosphate + N-Ribosylnicotinamide <-> H+ + Nicotinamide + alpha-D-Ribose 1-phosphate  (cytosol)
   Genes: ERR1022468.contigs.RAST.CDS.2368 or ERR1022468.contigs.RAST.CDS.1141

16. nicotinamidase (NNAM), EC 3.5.1.19
   H2O + Nicotinamide -> Nicotinate + Ammonium  (cytosol)
   Genes: ERR1022468.contigs.RAST.CDS.2863